Selenoamino acid metabolism in an organism or community that the file does not name
Subsystem of Cola (uditakankananonononono/mega27-02-virtual-cell), a genome-scale metabolic model of an organism or community that the file does not name. It holds 6 reactions and 4 genes.
The model file names no subsystems; reactions are grouped by the subsystem or pathway that their identifiers have in BiGG, VMH, KEGG or MetaCyc, so a group may be only a fragment of its pathway.

1. Se-Adenosylselenohomocysteine hydrolase (SEAHCYSHYD), EC 3.3.1.1
   H2O + Se-Adenosylselenohomocysteine => Adenosine + Selenohomocysteine  (cytosol)
   Genes: Echvi_2430
   MetaNetX MNXR104302

2. Se-Adenosylselenohomocysteine hydrolase (SEAHCYSHYD_1), EC 3.3.1.1
   H2O + Se-Adenosylselenohomocysteine <=> Adenosine + Selenohomocysteine  (cytosol)
   MetaNetX MNXR104302

3. Selenate adenylyltransferase (SELADT), EC 2.7.7.4
   ATP + H+ + Selenate => Adenylylselenate + Diphosphate  (cytosol)
   Genes: Echvi_0982
   MetaNetX MNXR104310

4. Adenylyl-selenate kinase (ADSELK), EC 2.7.1.25
   Adenylylselenate + ATP => 3'-Phosphoadenylylselenate + ADP + H+  (cytosol)
   Genes: Echvi_0982
   MetaNetX MNXR95491

5. O3-Acetyl-L-serine acetate-lyase (adding hydrogen sulfide), cytosol (ACSERL), EC 2.5.1.47
   O-Acetyl-L-serine + Selenide => Acetate + Selenocysteine  (cytosol)
   Genes: Echvi_0220
   KEGG R03601; MetaNetX MNXR95414

6. Selenocysteine lyase (nadph) (SELCYSLY3)
   NADPH + Selenocysteine => L-Alanine + NADP+ + Selenide  (cytosol)
   Genes: Echvi_3061
   MetaNetX MNXR104313

Genes: Echvi_0220, Echvi_0982, Echvi_2430, Echvi_3061